A KEGG organism pathway
Organism: Aggregatibacter actinomycetemcomitans ANH9381 (Prokaryotes > Bacteria > other Gammaproteobacteria > Aggregatibacter)
Derived from the reference map by orthology, which does not show that the pathway is active here.
Only part of this genome's gene assignments is listed here.

## Reaction sequence 1 (genes listed for only part of it)
1. D-Glucose 1-phosphate => UDP-glucose. UTP + D-Glucose 1-phosphate <=> Diphosphate + UDP-glucose (R00289, EC 2.7.7.9). Catalysed by UTP--glucose-1-phosphate uridylyltransferase: ANH9381_0983.
2. UDP-glucose => Amylose. Reaction R00292.
3. From the substrate of step 1: D-Glucose 1-phosphate => ADP-glucose. ATP + D-Glucose 1-phosphate <=> Diphosphate + ADP-glucose (R00948, EC 2.7.7.27). Catalysed by glucose-1-phosphate adenylyltransferase: ANH9381_1655.
4. ADP-glucose => Amylose. ADP-glucose + Amylose <=> ADP + Amylose (R02421, EC 2.4.1.21). Catalysed by starch synthase: ANH9381_1656.
5. Amylose <=> Starch (R02110, EC 2.4.1.18). Catalysed by 1,4-alpha-glucan branching enzyme: ANH9381_1653.

## Further reactions
* Starch => D-Glucose 1-phosphate. Starch + Orthophosphate <=> Amylose + D-Glucose 1-phosphate (R02111, EC 2.4.1.1). Catalysed by glycogen phosphorylase: ANH9381_1574, ANH9381_1657; 4-alpha-glucanotransferase: ANH9381_1573; glycogen debranching enzyme: ANH9381_1654.
* D-Glucose 6-phosphate <=> D-Fructose 6-phosphate (R00771, EC 5.3.1.9). Catalysed by glucose-6-phosphate isomerase: ANH9381_1321.
* Starch <=> Dextrin + Maltose (R02112, EC 3.2.1.1). Catalysed by alpha-amylase: ANH9381_1337.
* Maltose => D-Glucose. Maltose + H2O <=> 2 D-Glucose (R00028, EC 3.2.1.20). Catalysed by alpha-glucosidase: ANH9381_1883.
* Maltose => D-Glucose + Amylose. Amylose + n D-Glucose <=> n Maltose (R05196, EC 2.4.1.25). Catalysed by 4-alpha-glucanotransferase: ANH9381_1573.
* Maltodextrin => Maltose. Maltodextrin + H2O <=> Maltose (R11262, EC 3.2.1.1). Catalysed by alpha-amylase: ANH9381_1337.
* Sucrose => D-Glucose + D-Fructose. Sucrose + H2O <=> D-Fructose + D-Glucose (R00801, EC 3.2.1.20). Catalysed by alpha-glucosidase: ANH9381_1883.

Name of this pathway: Starch and sucrose metabolism - Aggregatibacter actinomycetemcomitans ANH9381
KEGG pathway aao00500
Class: Metabolism > Carbohydrate metabolism

## Modules complete in this genome
* Glycogen biosynthesis, glucose-1P => glycogen/starch (M00854)
